L-tyrosine degradation I in an organism or community that the file does not name
Subsystem of BPE_RA10 (Devlin-Moyer/macaw), a genome-scale metabolic model of an organism or community that the file does not name. It holds 4 reactions and 4 genes.

1. tyrosine aminotransferase;L-tyrosine:2-oxoglutarate aminotransferase;tyrosine/phenylalanine aminotransferase (TYROSINE-AMINOTRANSFERASE-RXN), EC 2.6.1.57, 2.6.1.5
   2-oxoglutarate + L-tyrosine <=> L-glutamate + 4-hydroxyphenylpyruvate  (system)
   Genes: BP2858

2. 4-hydroxyphenylpyruvate dioxygenase (4-HYDROXYPHENYLPYRUVATE-DIOXYGENASE-RXN), EC 1.13.11.27
   oxygen + 4-hydroxyphenylpyruvate => CO2 + homogentisate  (system)
   Genes: BP3040

3. homogentisate oxygenase;homogentisate 1,2-dioxygenase;homogentisate dioxygenase (HOMOGENTISATE-12-DIOXYGENASE-RXN), EC 1.13.11.5
   homogentisate + oxygen => 4-maleyl-acetoacetate + H+  (system)
   Genes: BP3134

4. fumarylacetoacetate hydrolase (FUMARYLACETOACETASE-RXN), EC 3.7.1.2
   4-fumaryl-acetoacetate + H2O => acetoacetate + fumarate + H+  (system)
   Genes: BP3135

Genes: BP2858, BP3040, BP3135, BP3134